Alternate Carbon and Nitrogen source, Nucleotide Metabolism in Vreelandella boliviensis LC1
Subsystem of iAL1080 - Vreelandella boliviensis LC1 genome-scale metabolic model (liandut/iAL1080_ModelQCer), a genome-scale metabolic model of Vreelandella boliviensis LC1. It holds 4 reactions and 2 genes.
The model file names no subsystems; reactions are grouped by the subsystem or pathway that their identifiers have in BiGG, VMH, KEGG or MetaCyc, so a group may be only a fragment of its pathway.

- 3-Ureidoisobutyrate + H2O + 2 H+ → L-3-Amino-isobutanoate + CO2 + Ammonium in the cytosol. Beta ureidopropionase, no gene assigned. MetaNetX MNXR173403.
- H2O + O2 + Urate → 5-Hydroxyisourate + Hydrogen peroxide + H+ in the cytosol. Urate oxidase (EC 1.7.3.3), no gene assigned. MetaNetX MNXR146721.
- 5-Hydroxyisourate + H2O ⇌ 5-Hydroxy-2-oxo-4-ureido-2,5-dihydro-1H-imidazole-5-carboxylate in the cytosol. Hydroxyisourate hydrolase (EC 3.5.2.17), encoded by EHJ92873_1. KEGG R06601; MetaNetX MNXR100652.
- 5-Hydroxy-2-oxo-4-ureido-2,5-dihydro-1H-imidazole-5-carboxylate + H+ → Allantoin + CO2 in the cytosol. 5-Hydroxy-2-oxo-4-ureido-2,5-dihydro-1H-imidazole-5-carboxylate decarboxylase, spontaneous (EC 4.1.1.97), encoded by EHJ92874_1. MetaNetX MNXR96142.

Genes: EHJ92874_1, EHJ92873_1